Metabolic pathways - Sorex fumeus (smoky shrew) (part 3 of 14)
KEGG pathway sfum01100
Organism: Sorex fumeus (smoky shrew) (Eukaryotes > Animals > Mammals > Eulipotyphla)
Derived from the reference map by orthology, which does not show that the pathway is active here.

Adenine ribonucleotide degradation, AMP => Urate (module M00958, complete in this genome)
(2) IMP <=> Inosine. IMP + H2O <=> Inosine + Orthophosphate (R01126, EC 3.1.3.5). Catalysed by 5'-nucleotidase: NT5C2 (130029895), NT5C1A (130032092), NT5C1B (130032365), NT5M (130044133), NT5C (130045179); 5'-nucleotidase: NT5E (130019294).
(3) From the substrate of step 1: AMP <=> Adenosine. AMP + H2O <=> Adenosine + Orthophosphate (R00183, EC 3.1.3.5). Catalysed by 5'-nucleotidase: NT5C2, NT5C1A, NT5C1B, NT5M, NT5C; 5'-nucleotidase: NT5E.
(4) Adenosine <=> Inosine. Adenosine + H2O <=> Inosine + Ammonia (R01560, EC 3.5.4.4). Catalysed by adenosine deaminase: ADA (130030589); purine-nucleoside/S-methyl-5'-thioadenosine phosphorylase / adenosine deaminase: LACC1; adenosine deaminase CECR1: ADA2 (130029277).
(5) Inosine <=> Hypoxanthine. Inosine + Orthophosphate <=> Hypoxanthine + alpha-D-Ribose 1-phosphate (R01863, EC 2.4.2.1). Catalysed by purine-nucleoside phosphorylase: PNP (130041806); purine-nucleoside/S-methyl-5'-thioadenosine phosphorylase / adenosine deaminase: LACC1.
(6) Hypoxanthine <=> Xanthine. Hypoxanthine + NAD+ + H2O <=> Xanthine + NADH + H+ (R01768, EC 1.17.1.4). Catalysed by xanthine dehydrogenase/oxidase: XDH (130032736). Alternatively: Hypoxanthine + Oxygen + H2O <=> Xanthine + Hydrogen peroxide (R01769, EC 1.17.3.2). Catalysed by xanthine dehydrogenase/oxidase: XDH.
(7) Xanthine <=> Urate. Xanthine + NAD+ + H2O <=> Urate + NADH + H+ (R02103, EC 1.17.1.4). Catalysed by xanthine dehydrogenase/oxidase: XDH. Alternatively: Xanthine + H2O + Oxygen <=> Urate + Hydrogen peroxide (R02107, EC 1.17.3.2). Catalysed by xanthine dehydrogenase/oxidase: XDH.

Deoxyribonucleotide biosynthesis, ADP/GDP/CDP/UDP => dATP/dGTP/dCTP/dUTP (module M00053, complete in this genome)
(1) ADP <=> dADP. dADP + Thioredoxin disulfide + H2O <=> Thioredoxin + ADP (R02017, EC 1.17.4.1). Catalysed by ribonucleoside-diphosphate reductase subunit M1: RRM1 (130025063); ribonucleoside-diphosphate reductase subunit M2: RRM2B (130019648), RRM2 (130034678).
(2) dADP <=> dATP. ATP + dADP <=> ADP + dATP (R01137, EC 2.7.4.6). Catalysed by nucleoside-diphosphate kinase: NME7 (130017799), 130035853, 130035854, 130037647, 130037655, NME3 (130042985); adenylate/nucleoside-diphosphate kinase: AK9 (130033656).
(3) New starting compound: GDP <=> dGDP. dGDP + Thioredoxin disulfide + H2O <=> GDP + Thioredoxin (R02019, EC 1.17.4.1). Catalysed by ribonucleoside-diphosphate reductase subunit M1: RRM1; ribonucleoside-diphosphate reductase subunit M2: RRM2B, RRM2.
(4) dGDP <=> dGTP. ATP + dGDP <=> ADP + dGTP (R01857, EC 2.7.4.6). Catalysed by nucleoside-diphosphate kinase: NME7, 130035853, 130035854, 130037647, 130037655, NME3; adenylate/nucleoside-diphosphate kinase: AK9.
(5) New starting compound: CDP <=> dCDP. dCDP + Thioredoxin disulfide + H2O <=> Thioredoxin + CDP (R02024, EC 1.17.4.1). Catalysed by ribonucleoside-diphosphate reductase subunit M1: RRM1; ribonucleoside-diphosphate reductase subunit M2: RRM2B, RRM2.
(6) dCDP <=> dCTP. ATP + dCDP <=> ADP + dCTP (R02326, EC 2.7.4.6). Catalysed by nucleoside-diphosphate kinase: NME7, 130035853, 130035854, 130037647, 130037655, NME3; adenylate/nucleoside-diphosphate kinase: AK9.
(7) New starting compound: UDP <=> dUDP. dUDP + Thioredoxin disulfide + H2O <=> Thioredoxin + UDP (R02018, EC 1.17.4.1). Catalysed by ribonucleoside-diphosphate reductase subunit M1: RRM1; ribonucleoside-diphosphate reductase subunit M2: RRM2B, RRM2.
(8) dUDP <=> dUTP. ATP + dUDP <=> ADP + dUTP (R02331, EC 2.7.4.6). Catalysed by nucleoside-diphosphate kinase: NME7, 130035853, 130035854, 130037647, 130037655, NME3; adenylate/nucleoside-diphosphate kinase: AK9.

Heparan sulfate degradation (module M00078, complete in this genome)
(1) Heparan sulfate <=> (GlcA)2 (GlcN)1 (GlcNAc)1 (LIdoA)1 (S)4. Heparan sulfate + H2O <=> Heparan sulfate + G13034 (R07811, EC 3.2.1.166, 3.2.1.-). Catalysed by heparanase: HPSE (130020548); heparanase 2: HPSE2 (130029767).
(2) (GlcA)2 (GlcN)1 (GlcNAc)1 (LIdoA)1 (S)4 <=> (GlcA)2 (GlcN)1 (GlcNAc)1 (LIdoA)1 (S)3. G13034 + H2O <=> G13035 + Sulfate (R07812, EC 3.1.6.13). Catalysed by iduronate 2-sulfatase: 130031708, IDS (130038404).
(3) (GlcA)2 (GlcN)1 (GlcNAc)1 (LIdoA)1 (S)3 <=> (GlcA)2 (GlcN)1 (GlcNAc)1 (S)3. G13035 + H2O <=> G13036 + L-Iduronic acid (R07813, EC 3.2.1.76). Catalysed by L-iduronidase: IDUA (130030268).
(4) (GlcA)2 (GlcN)1 (GlcNAc)1 (S)3 <=> (GlcA)2 (GlcN)1 (GlcNAc)1 (S)2. G13036 + H2O <=> G13037 + Sulfate (R07814, EC 3.10.1.1). Catalysed by N-sulfoglucosamine sulfohydrolase: SGSH (130024941).
(5) (GlcA)2 (GlcN)1 (GlcNAc)1 (S)2 <=> (GlcA)2 (GlcNAc)2 (S)2. Acetyl-CoA + G13037 <=> CoA + G13038 (R07815, EC 2.3.1.78). Catalysed by heparan-alpha-glucosaminide N-acetyltransferase: HGSNAT (130026139).
(6) (GlcA)2 (GlcNAc)2 (S)2 <=> (GlcA)2 (GlcNAc)1 (S)2. G13038 + H2O <=> G13039 + N-Acetyl-D-glucosamine (R07816, EC 3.2.1.50). Catalysed by alpha-N-acetylglucosaminidase: NAGLU (130035525).
(7) (GlcA)2 (GlcNAc)1 (S)2 <=> (GlcA)2 (GlcNAc)1 (S)1. Reaction R07817. No gene is listed for this step.
(8) (GlcA)2 (GlcNAc)1 (S)1 <=> (GlcA)1 (GlcNAc)1 (S)1. G13040 + H2O <=> G09660 + D-Glucuronate (R07818, EC 3.2.1.31). Catalysed by beta-glucuronidase: GUSB.
(9) (GlcA)1 (GlcNAc)1 (S)1 <=> (GlcA)1 (GlcNAc)1. G09660 + H2O <=> G02632 + Sulfate (R07819, EC 3.1.6.14). Catalysed by N-acetylglucosamine-6-sulfatase: GNS (130038937).

beta-Oxidation, peroxisome, VLCFA (module M00861, complete in this genome)
(1) (6Z,9Z,12Z,15Z,18Z,21Z)-Tetracosahexaenoyl-CoA => (2E,6Z,9Z,12Z,15Z,18Z,21Z)-Tetracosaheptaenoyl-CoA. (6Z,9Z,12Z,15Z,18Z,21Z)-Tetracosahexaenoyl-CoA + Oxygen <=> (2E,6Z,9Z,12Z,15Z,18Z,21Z)-Tetracosaheptaenoyl-CoA + Hydrogen peroxide (R07934, EC 1.3.3.6). Catalysed by acyl-CoA oxidase: ACOX1, ACOX3.
(2) (2E,6Z,9Z,12Z,15Z,18Z,21Z)-Tetracosaheptaenoyl-CoA => (3R,6Z,9Z,12Z,15Z,18Z,21Z)-3-Hydroxytetracosahexaenoyl-CoA. (3R,6Z,9Z,12Z,15Z,18Z,21Z)-3-Hydroxytetracosahexaenoyl-CoA <=> (2E,6Z,9Z,12Z,15Z,18Z,21Z)-Tetracosaheptaenoyl-CoA + H2O (R07935, EC 4.2.1.119). Catalysed by (3R)-3-hydroxyacyl-CoA dehydrogenase / 3a,7a,12a-trihydroxy-5b-cholest-24-enoyl-CoA hydratase / enoyl-CoA hydratase 2: HSD17B4 (130032739).
(3) (3R,6Z,9Z,12Z,15Z,18Z,21Z)-3-Hydroxytetracosahexaenoyl-CoA => (6Z,9Z,12Z,15Z,18Z,21Z)-3-Oxotetracosahexaenoyl-CoA. (3R,6Z,9Z,12Z,15Z,18Z,21Z)-3-Hydroxytetracosahexaenoyl-CoA + NAD+ <=> (6Z,9Z,12Z,15Z,18Z,21Z)-3-Oxotetracosahexaenoyl-CoA + NADH + H+ (R07936, EC 1.1.1.-). Catalysed by (3R)-3-hydroxyacyl-CoA dehydrogenase / 3a,7a,12a-trihydroxy-5b-cholest-24-enoyl-CoA hydratase / enoyl-CoA hydratase 2: HSD17B4.
(4) (6Z,9Z,12Z,15Z,18Z,21Z)-3-Oxotetracosahexaenoyl-CoA => (4Z,7Z,10Z,13Z,16Z,19Z)-Docosahexaenoyl-CoA. (4Z,7Z,10Z,13Z,16Z,19Z)-Docosahexaenoyl-CoA + Acetyl-CoA <=> CoA + (6Z,9Z,12Z,15Z,18Z,21Z)-3-Oxotetracosahexaenoyl-CoA (R07937, EC 2.3.1.16, 2.3.1.176). Catalysed by acetyl-CoA acyltransferase 1: ACAA1; sterol carrier protein 2: SCP2 (130031080).
(5) New starting compound: (6Z,9Z,12Z,15Z,18Z)-Tetracosapentaenoyl-CoA => (2E,6Z,9Z,12Z,15Z,18Z)-Tetracosahexaenoyl-CoA. (6Z,9Z,12Z,15Z,18Z)-Tetracosapentaenoyl-CoA + Oxygen <=> (2E,6Z,9Z,12Z,15Z,18Z)-Tetracosahexaenoyl-CoA + Hydrogen peroxide (R07950, EC 1.3.3.6). Catalysed by acyl-CoA oxidase: ACOX1, ACOX3.
(6) (2E,6Z,9Z,12Z,15Z,18Z)-Tetracosahexaenoyl-CoA => (3R,6Z,9Z,12Z,15Z,18Z)-3-Hydroxytetracosapentaenoyl-CoA. (3R,6Z,9Z,12Z,15Z,18Z)-3-Hydroxytetracosapentaenoyl-CoA <=> (2E,6Z,9Z,12Z,15Z,18Z)-Tetracosahexaenoyl-CoA + H2O (R07951, EC 4.2.1.119). Catalysed by (3R)-3-hydroxyacyl-CoA dehydrogenase / 3a,7a,12a-trihydroxy-5b-cholest-24-enoyl-CoA hydratase / enoyl-CoA hydratase 2: HSD17B4.
(7) (3R,6Z,9Z,12Z,15Z,18Z)-3-Hydroxytetracosapentaenoyl-CoA => (6Z,9Z,12Z,15Z,18Z)-3-Oxotetracosapentaenoyl-CoA. (3R,6Z,9Z,12Z,15Z,18Z)-3-Hydroxytetracosapentaenoyl-CoA + NAD+ <=> (6Z,9Z,12Z,15Z,18Z)-3-Oxotetracosapentaenoyl-CoA + NADH + H+ (R07952, EC 1.1.1.-). Catalysed by (3R)-3-hydroxyacyl-CoA dehydrogenase / 3a,7a,12a-trihydroxy-5b-cholest-24-enoyl-CoA hydratase / enoyl-CoA hydratase 2: HSD17B4.
(8) (6Z,9Z,12Z,15Z,18Z)-3-Oxotetracosapentaenoyl-CoA => (4Z,7Z,10Z,13Z,16Z)-Docosapentaenoyl-CoA. (4Z,7Z,10Z,13Z,16Z)-Docosapentaenoyl-CoA + Acetyl-CoA <=> CoA + (6Z,9Z,12Z,15Z,18Z)-3-Oxotetracosapentaenoyl-CoA (R07953, EC 2.3.1.16, 2.3.1.176). Catalysed by acetyl-CoA acyltransferase 1: ACAA1; sterol carrier protein 2: SCP2.

Heme biosynthesis, animals and fungi, glycine => heme (module M00868, complete in this genome)
(1) Glycine <=> 5-Aminolevulinate. Succinyl-CoA + Glycine <=> 5-Aminolevulinate + CoA + CO2 (R00830, EC 2.3.1.37). Catalysed by 5-aminolevulinate synthase: ALAS1 (130037618), ALAS2 (130038049).
(2) 5-Aminolevulinate <=> Porphobilinogen. 2 5-Aminolevulinate <=> Porphobilinogen + 2 H2O (R00036, EC 4.2.1.24). Catalysed by porphobilinogen synthase: ALAD (130018823).
(3) Porphobilinogen <=> Hydroxymethylbilane. 4 Porphobilinogen + H2O <=> Hydroxymethylbilane + 4 Ammonia (R00084, EC 2.5.1.61). Catalysed by hydroxymethylbilane synthase: HMBS (130016885).
(4) Hydroxymethylbilane <=> Uroporphyrinogen III. Hydroxymethylbilane <=> Uroporphyrinogen III + H2O (R03165, EC 4.2.1.75). Catalysed by uroporphyrinogen-III synthase: UROS (130015957).
(5) Uroporphyrinogen III <=> Coproporphyrinogen III. Uroporphyrinogen III <=> Coproporphyrinogen III + 4 CO2 (R03197, EC 4.1.1.37). Catalysed by uroporphyrinogen decarboxylase: UROD (130039078).
(6) Coproporphyrinogen III <=> Protoporphyrinogen IX. Coproporphyrinogen III + Oxygen <=> Protoporphyrinogen IX + 2 CO2 + 2 H2O (R03220, EC 1.3.3.3). Catalysed by coproporphyrinogen III oxidase: CPOX (130045706).
(7) Protoporphyrinogen IX <=> Protoporphyrin. Protoporphyrinogen IX + 3 Oxygen <=> Protoporphyrin + 3 Hydrogen peroxide (R03222, EC 1.3.3.4). Catalysed by protoporphyrinogen/coproporphyrinogen III oxidase: PPOX (130045070).
(8) Protoporphyrin <=> Heme. Protoporphyrin + Fe2+ <=> Heme + 2 H+ (R00310, EC 4.98.1.1). Catalysed by protoporphyrin/coproporphyrin ferrochelatase: FECH (130045358).

beta-Oxidation, peroxisome, tri/dihydroxycholestanoyl-CoA => choloyl/chenodeoxycholoyl-CoA (module M00862, complete in this genome)
(1) (25S)-3alpha,7alpha,12alpha-Trihydroxy-5beta-cholestan-26-oyl-CoA <=> (24E)-3alpha,7alpha,12alpha-Trihydroxy-5beta-cholest-24-enoyl-CoA. (25S)-3alpha,7alpha,12alpha-Trihydroxy-5beta-cholestan-26-oyl-CoA + Acceptor <=> (24E)-3alpha,7alpha,12alpha-Trihydroxy-5beta-cholest-24-enoyl-CoA + Reduced acceptor (R08735, EC 1.17.99.3). Catalysed by 3alpha,7alpha,12alpha-trihydroxy-5beta-cholestanoyl-CoA 24-hydroxylase: ACOX2 (130037424).
(2) (24E)-3alpha,7alpha,12alpha-Trihydroxy-5beta-cholest-24-enoyl-CoA <=> (24R,25R)-3alpha,7alpha,12alpha,24-Tetrahydroxy-5beta-cholestanoyl-CoA. (24R,25R)-3alpha,7alpha,12alpha,24-Tetrahydroxy-5beta-cholestanoyl-CoA <=> (24E)-3alpha,7alpha,12alpha-Trihydroxy-5beta-cholest-24-enoyl-CoA + H2O (R04813, EC 4.2.1.107). Catalysed by (3R)-3-hydroxyacyl-CoA dehydrogenase / 3a,7a,12a-trihydroxy-5b-cholest-24-enoyl-CoA hydratase / enoyl-CoA hydratase 2: HSD17B4.
(3) (24R,25R)-3alpha,7alpha,12alpha,24-Tetrahydroxy-5beta-cholestanoyl-CoA <=> 3alpha,7alpha,12alpha-Trihydroxy-5beta-24-oxocholestanoyl-CoA. (24R,25R)-3alpha,7alpha,12alpha,24-Tetrahydroxy-5beta-cholestanoyl-CoA + NAD+ <=> 3alpha,7alpha,12alpha-Trihydroxy-5beta-24-oxocholestanoyl-CoA + NADH + H+ (R04812, EC 1.1.1.-). Catalysed by (3R)-3-hydroxyacyl-CoA dehydrogenase / 3a,7a,12a-trihydroxy-5b-cholest-24-enoyl-CoA hydratase / enoyl-CoA hydratase 2: HSD17B4.
(4) 3alpha,7alpha,12alpha-Trihydroxy-5beta-24-oxocholestanoyl-CoA <=> Choloyl-CoA. Propanoyl-CoA + Choloyl-CoA <=> CoA + 3alpha,7alpha,12alpha-Trihydroxy-5beta-24-oxocholestanoyl-CoA (R03719, EC 2.3.1.176). Catalysed by sterol carrier protein 2: SCP2.
(5) New starting compound: (25S)-3alpha,7alpha-Dihydroxy-5beta-cholestanoyl-CoA <=> (24E)-3alpha,7alpha-Dihydroxy-5beta-cholest-24-enoyl-CoA. (25S)-3alpha,7alpha-Dihydroxy-5beta-cholestanoyl-CoA + Acceptor <=> (24E)-3alpha,7alpha-Dihydroxy-5beta-cholest-24-enoyl-CoA + Reduced acceptor (R08740, EC 1.17.99.3). Catalysed by 3alpha,7alpha,12alpha-trihydroxy-5beta-cholestanoyl-CoA 24-hydroxylase: ACOX2.
(6) (24E)-3alpha,7alpha-Dihydroxy-5beta-cholest-24-enoyl-CoA <=> (24R,25R)-3alpha,7alpha,24-Trihydroxy-5beta-cholestanoyl-CoA. (24E)-3alpha,7alpha-Dihydroxy-5beta-cholest-24-enoyl-CoA + H2O <=> (24R,25R)-3alpha,7alpha,24-Trihydroxy-5beta-cholestanoyl-CoA (R04809, EC 4.2.1.107). Catalysed by (3R)-3-hydroxyacyl-CoA dehydrogenase / 3a,7a,12a-trihydroxy-5b-cholest-24-enoyl-CoA hydratase / enoyl-CoA hydratase 2: HSD17B4.
(7) (24R,25R)-3alpha,7alpha,24-Trihydroxy-5beta-cholestanoyl-CoA <=> 3alpha,7alpha-Dihydroxy-5beta-24-oxocholestanoyl-CoA. (24R,25R)-3alpha,7alpha,24-Trihydroxy-5beta-cholestanoyl-CoA + NAD+ <=> 3alpha,7alpha-Dihydroxy-5beta-24-oxocholestanoyl-CoA + NADH + H+ (R04810, EC 1.1.1.-). Catalysed by (3R)-3-hydroxyacyl-CoA dehydrogenase / 3a,7a,12a-trihydroxy-5b-cholest-24-enoyl-CoA hydratase / enoyl-CoA hydratase 2: HSD17B4.
(8) 3alpha,7alpha-Dihydroxy-5beta-24-oxocholestanoyl-CoA <=> Chenodeoxycholoyl-CoA. Propanoyl-CoA + Chenodeoxycholoyl-CoA <=> CoA + 3alpha,7alpha-Dihydroxy-5beta-24-oxocholestanoyl-CoA (R04811, EC 2.3.1.176). Catalysed by sterol carrier protein 2: SCP2.

NAD biosynthesis, tryptophan => quinolinate => NAD (module M00912, complete in this genome)
(1) L-Tryptophan <=> L-Formylkynurenine. L-Tryptophan + Oxygen <=> L-Formylkynurenine (R00678, EC 1.13.11.11, 1.13.11.52). Catalysed by tryptophan 2,3-dioxygenase: TDO2 (130028346); indoleamine 2,3-dioxygenase: IDO1 (130025999), IDO2 (130026164), 130028821.
(2) L-Formylkynurenine <=> L-Kynurenine. L-Formylkynurenine + H2O <=> Formate + L-Kynurenine (R01959, EC 3.5.1.9). Catalysed by arylformamidase: AFMID (130024742).
(3) L-Kynurenine <=> 3-Hydroxy-L-kynurenine. L-Kynurenine + Oxygen + NADPH + H+ <=> 3-Hydroxy-L-kynurenine + NADP+ + H2O (R01960, EC 1.14.13.9). Catalysed by kynurenine 3-monooxygenase: KMO (130046203).
(4) 3-Hydroxy-L-kynurenine <=> 3-Hydroxyanthranilate. 3-Hydroxy-L-kynurenine + H2O <=> 3-Hydroxyanthranilate + L-Alanine (R02668, EC 3.7.1.3). Catalysed by kynureninase: KYNU (130026926).
(5) 3-Hydroxyanthranilate <=> 2-Amino-3-carboxymuconate semialdehyde. 3-Hydroxyanthranilate + Oxygen <=> 2-Amino-3-carboxymuconate semialdehyde (R02665, EC 1.13.11.6). Catalysed by 3-hydroxyanthranilate 3,4-dioxygenase: HAAO (130038717).
(6) 2-Amino-3-carboxymuconate semialdehyde <=> Quinolinate. Quinolinate + H2O <=> 2-Amino-3-carboxymuconate semialdehyde (R04293). Non-enzymatic.
(7) Quinolinate <=> Nicotinate D-ribonucleotide. Nicotinate D-ribonucleotide + Diphosphate + CO2 <=> Quinolinate + 5-Phospho-alpha-D-ribose 1-diphosphate (R03348, EC 2.4.2.19). Catalysed by nicotinate-nucleotide pyrophosphorylase (carboxylating): QPRT (130045002).
(8) Nicotinate D-ribonucleotide <=> Deamino-NAD+. ATP + Nicotinate D-ribonucleotide <=> Diphosphate + Deamino-NAD+ (R03005, EC 2.7.7.1, 2.7.7.18). Catalysed by nicotinamide mononucleotide adenylyltransferase: NMNAT2 (130017306), NMNAT1 (130020371), NMNAT3 (130030692).
(9) Deamino-NAD+ <=> NAD+. ATP + Deamino-NAD+ + L-Glutamine + H2O <=> AMP + Diphosphate + NAD+ + L-Glutamate (R00257, EC 6.3.5.1). Catalysed by NAD+ synthase (glutamine-hydrolysing): NADSYN1 (130039871).

Ubiquinone biosynthesis, eukaryotes, 4-hydroxybenzoate + polyprenyl-PP => ubiquinone (module M00128, complete in this genome)
(1) 4-Hydroxybenzoate + all-trans-Polyprenyl diphosphate <=> 4-Hydroxy-3-polyprenylbenzoate. all-trans-Polyprenyl diphosphate + 4-Hydroxybenzoate <=> 4-Hydroxy-3-polyprenylbenzoate + Diphosphate (R05000, EC 2.5.1.39). Catalysed by 4-hydroxybenzoate polyprenyltransferase: COQ2 (130020550).
(2) 4-Hydroxy-3-polyprenylbenzoate <=> 3,4-Dihydroxy-5-polyprenylbenzoate. 4-Hydroxy-3-polyprenylbenzoate + 2 Reduced [2Fe-2S] ferredoxin + Oxygen + 2 H+ <=> 3,4-Dihydroxy-5-polyprenylbenzoate + 2 Oxidized [2Fe-2S] ferredoxin + H2O (R08770, EC 1.14.15.45). Catalysed by 4-hydroxy-3-polyprenylbenzoate 5-hydroxylase / 2-methoxy-6-polyprenylphenol 4-hydroxylase: COQ6 (130041500).
(3) 3,4-Dihydroxy-5-polyprenylbenzoate <=> 3-Methoxy-4-hydroxy-5-polyprenylbenzoate. 3,4-Dihydroxy-5-polyprenylbenzoate + S-Adenosyl-L-methionine <=> 3-Methoxy-4-hydroxy-5-polyprenylbenzoate + S-Adenosyl-L-homocysteine (R08771, EC 2.1.1.114). Catalysed by polyprenyldihydroxybenzoate methyltransferase / 3-demethylubiquinol 3-O-methyltransferase: COQ3 (130033470).
(4) 3-Methoxy-4-hydroxy-5-polyprenylbenzoate <=> 2-Polyprenyl-6-methoxyphenol. 3-Methoxy-4-hydroxy-5-polyprenylbenzoate <=> 2-Polyprenyl-6-methoxyphenol + CO2 (R08772, EC 4.1.1.130). Catalysed by 4-hydroxy-3-methoxy-5-polyprenylbenzoate decarboxylase: COQ4 (130017999).
(5) 2-Polyprenyl-6-methoxyphenol <=> 2-Methoxy-6-all-trans-polyprenyl-1,4-benzoquinol. 2-Polyprenyl-6-methoxyphenol + 2 Reduced [2Fe-2S] ferredoxin + Oxygen + 2 H+ <=> 2-Methoxy-6-all-trans-polyprenyl-1,4-benzoquinol + 2 Oxidized [2Fe-2S] ferredoxin + H2O (R13426, EC 1.14.15.46). Catalysed by 4-hydroxy-3-polyprenylbenzoate 5-hydroxylase / 2-methoxy-6-polyprenylphenol 4-hydroxylase: COQ6.
(6) 2-Methoxy-6-all-trans-polyprenyl-1,4-benzoquinol <=> 5-Methoxy-2-methyl-3-(all-trans-polyprenyl)benzene-1,4-diol. S-Adenosyl-L-methionine + 2-Methoxy-6-all-trans-polyprenyl-1,4-benzoquinol <=> S-Adenosyl-L-homocysteine + 5-Methoxy-2-methyl-3-(all-trans-polyprenyl)benzene-1,4-diol (R09737, EC 2.1.1.201). Catalysed by 2-methoxy-6-polyprenyl-1,4-benzoquinol methylase: COQ5 (130039134).
(7) 5-Methoxy-2-methyl-3-(all-trans-polyprenyl)benzene-1,4-diol => 2-Polyprenyl-3-methyl-6-methoxy-1,4-benzoquinone. Reaction R13456. No gene is listed for this step.
(8) 2-Polyprenyl-3-methyl-6-methoxy-1,4-benzoquinone <=> 2-Polyprenyl-3-methyl-5-hydroxy-6-methoxy-1,4-benzoquinone. 2-Polyprenyl-3-methyl-6-methoxy-1,4-benzoquinone + NADH + Oxygen <=> 2-Polyprenyl-3-methyl-5-hydroxy-6-methoxy-1,4-benzoquinone + NAD+ + H2O (R13408, EC 1.14.13.253). Catalysed by 3-demethoxyubiquinone 3-hydroxylase (NADH): COQ7 (130045984).
(9) 2-Polyprenyl-3-methyl-5-hydroxy-6-methoxy-1,4-benzoquinone <=> Ubiquinone. 2-Polyprenyl-3-methyl-5-hydroxy-6-methoxy-1,4-benzoquinone + S-Adenosyl-L-methionine <=> Ubiquinone + S-Adenosyl-L-homocysteine (R08781, EC 2.1.1.64). Catalysed by polyprenyldihydroxybenzoate methyltransferase / 3-demethylubiquinol 3-O-methyltransferase: COQ3.

Ascorbate biosynthesis, animals, glucose-1P => ascorbate (module M00129, complete in this genome)
(1) D-Glucose 1-phosphate <=> UDP-glucose. UTP + D-Glucose 1-phosphate <=> Diphosphate + UDP-glucose (R00289, EC 2.7.7.9). Catalysed by UTP--glucose-1-phosphate uridylyltransferase: UGP2 (130037993).
(2) UDP-glucose <=> UDP-glucuronate. Reaction R00286 (UGDH), as in step 1 of module M00014.
(3) UDP-glucuronate <=> beta-D-Glucuronoside. Reaction R01383 (130020615, 130020616, UGT2A2, 130020771, 130020772, 130030107, 130030114, 130030285, 130030449, 130030805, 130030888), as in step 2 of module M00014.
(4) beta-D-Glucuronoside <=> D-Glucuronate. Reaction R01478 (GUSB, KL), as in step 3 of module M00014.
(5) D-Glucuronate <=> L-Gulonate. Reaction R01481 (AKR1A1), as in step 4 of module M00014.
(6) L-Gulonate <=> L-Gulono-1,4-lactone. L-Gulono-1,4-lactone + H2O <=> L-Gulonate (R02933, EC 3.1.1.17). Catalysed by gluconolactonase: RGN (130016630), 130042846.
(7) L-Gulono-1,4-lactone => Ascorbate. L-Gulono-1,4-lactone + Oxygen <=> L-xylo-Hexulonolactone + Hydrogen peroxide (R03184, EC 1.1.3.8). Catalysed by L-gulonolactone oxidase: 130023592. Then: Ascorbate <=> L-xylo-Hexulonolactone (R00647). Non-enzymatic. Alternatively: L-Gulono-1,4-lactone + Oxygen <=> Ascorbate + Hydrogen peroxide (R10053, EC 1.1.3.8). Catalysed by L-gulonolactone oxidase: 130023592.

Tryptophan metabolism, tryptophan => kynurenine => 2-aminomuconate (module M00038, complete in this genome)
(1) L-Tryptophan <=> L-Formylkynurenine. Reaction R00678 (TDO2, IDO1, IDO2, 130028821), as in step 1 of module M00912.
(2) L-Formylkynurenine <=> L-Kynurenine. Reaction R01959 (AFMID), as in step 2 of module M00912.
(3) L-Kynurenine <=> 3-Hydroxy-L-kynurenine. Reaction R01960 (KMO), as in step 3 of module M00912.
(4) 3-Hydroxy-L-kynurenine <=> 3-Hydroxyanthranilate. Reaction R02668 (KYNU), as in step 4 of module M00912.
(5) 3-Hydroxyanthranilate <=> 2-Amino-3-carboxymuconate semialdehyde. Reaction R02665 (HAAO), as in step 5 of module M00912.
(6) 2-Amino-3-carboxymuconate semialdehyde <=> 2-Aminomuconate semialdehyde. 2-Amino-3-carboxymuconate semialdehyde <=> 2-Aminomuconate semialdehyde + CO2 (R04323, EC 4.1.1.45). Catalysed by aminocarboxymuconate-semialdehyde decarboxylase: ACMSD (130026912).
(7) 2-Aminomuconate semialdehyde <=> 2-Aminomuconate. 2-Aminomuconate semialdehyde + NAD+ + H2O <=> 2-Aminomuconate + H+ + NADH (R03889, EC 1.2.1.32). Catalysed by aminomuconate-semialdehyde dehydrogenase: ALDH8A1 (130034384).

C5 isoprenoid biosynthesis, mevalonate pathway (module M00095, complete in this genome)
(1) Acetyl-CoA <=> Acetoacetyl-CoA. Reaction R00238 (ACAT1, ACAT2, 130034488, ACAA2, HADHB, ACAA1), as in step 28 of module M00087.
(2) Acetoacetyl-CoA + Acetyl-CoA <=> (S)-3-Hydroxy-3-methylglutaryl-CoA. (S)-3-Hydroxy-3-methylglutaryl-CoA + CoA <=> Acetyl-CoA + H2O + Acetoacetyl-CoA (R01978, EC 2.3.3.10). Catalysed by hydroxymethylglutaryl-CoA synthase: HMGCS1 (130021379), HMGCS2 (130031577).
(3) (S)-3-Hydroxy-3-methylglutaryl-CoA <=> (R)-Mevalonate. (R)-Mevalonate + CoA + 2 NADP+ <=> (S)-3-Hydroxy-3-methylglutaryl-CoA + 2 NADPH + 2 H+ (R02082, EC 1.1.1.34). Catalysed by hydroxymethylglutaryl-CoA reductase (NADPH): HMGCR (130021828).
(4) (R)-Mevalonate <=> (R)-5-Phosphomevalonate. ATP + (R)-Mevalonate <=> ADP + (R)-5-Phosphomevalonate (R02245, EC 2.7.1.36). Catalysed by mevalonate kinase: MVK (130023920).
(5) (R)-5-Phosphomevalonate <=> (R)-5-Diphosphomevalonate. ATP + (R)-5-Phosphomevalonate <=> ADP + (R)-5-Diphosphomevalonate (R03245, EC 2.7.4.2). Catalysed by phosphomevalonate kinase: PMVK (130031868).
(6) (R)-5-Diphosphomevalonate <=> Isopentenyl diphosphate. ATP + (R)-5-Diphosphomevalonate <=> ADP + Orthophosphate + Isopentenyl diphosphate + CO2 (R01121, EC 4.1.1.33). Catalysed by diphosphomevalonate decarboxylase: MVD (130043931).
(7) Isopentenyl diphosphate <=> Dimethylallyl diphosphate (R01123, EC 5.3.3.2). Catalysed by isopentenyl-diphosphate Delta-isomerase: 130023976, 130023977, 130024069.

Steroid hormone biosynthesis, cholesterol => pregnenolone => progesterone (module M00107, complete in this genome)
(1) Cholesterol <=> 20alpha-Hydroxycholesterol. Cholesterol + Oxygen + 2 H+ + 2 Reduced adrenal ferredoxin <=> 20alpha-Hydroxycholesterol + H2O + 2 Oxidized adrenal ferredoxin (R01454, EC 1.14.15.6). Catalysed by cholesterol monooxygenase (side-chain-cleaving): 130036871.
(2) 20alpha-Hydroxycholesterol <=> 20alpha,22beta-Dihydroxycholesterol. 20alpha-Hydroxycholesterol + Oxygen + 2 Reduced adrenal ferredoxin + 2 H+ <=> 20alpha,22beta-Dihydroxycholesterol + H2O + 2 Oxidized adrenal ferredoxin (R04854, EC 1.14.15.6). Catalysed by cholesterol monooxygenase (side-chain-cleaving): 130036871.
(3) From the substrate of step 1: Cholesterol <=> 22(R)-Hydroxycholesterol. Cholesterol + Oxygen + 2 Reduced adrenal ferredoxin + 2 H+ <=> 22(R)-Hydroxycholesterol + H2O + 2 Oxidized adrenal ferredoxin (R02723, EC 1.14.15.6). Catalysed by cholesterol monooxygenase (side-chain-cleaving): 130036871.
(4) 22(R)-Hydroxycholesterol <=> 20alpha,22beta-Dihydroxycholesterol. 22(R)-Hydroxycholesterol + Oxygen + 2 Reduced adrenal ferredoxin + 2 H+ <=> 20alpha,22beta-Dihydroxycholesterol + H2O + 2 Oxidized adrenal ferredoxin (R04855, EC 1.14.15.6). Catalysed by cholesterol monooxygenase (side-chain-cleaving): 130036871.
(5) 20alpha,22beta-Dihydroxycholesterol <=> Pregnenolone. 20alpha,22beta-Dihydroxycholesterol + Oxygen + 2 Reduced adrenal ferredoxin + 2 H+ <=> 4-Methylpentanal + Pregnenolone + 2 H2O + 2 Oxidized adrenal ferredoxin (R03933, EC 1.14.15.6). Catalysed by cholesterol monooxygenase (side-chain-cleaving): 130036871.
(6) Pregnenolone <=> Progesterone. Pregnenolone + NAD+ <=> Progesterone + NADH + H+ (R02216, EC 1.1.1.145, 5.3.3.1). Catalysed by 3beta-hydroxy-Delta5-steroid dehydrogenase / steroid Delta-isomerase: 130033045.

C19/C18-Steroid hormone biosynthesis, pregnenolone => androstenedione => estrone (module M00110, complete in this genome)
(1) Pregnenolone <=> 17alpha-Hydroxypregnenolone. Pregnenolone + [Reduced NADPH---hemoprotein reductase] + Oxygen <=> 17alpha-Hydroxypregnenolone + [Oxidized NADPH---hemoprotein reductase] + H2O (R03783, EC 1.14.14.19). Catalysed by steroid 17alpha-monooxygenase / 17alpha-hydroxyprogesterone deacetylase: 130029832.
(2) 17alpha-Hydroxypregnenolone <=> Dehydroepiandrosterone. 17alpha-Hydroxypregnenolone + [Reduced NADPH---hemoprotein reductase] + Oxygen <=> Dehydroepiandrosterone + Acetate + [Oxidized NADPH---hemoprotein reductase] + H2O (R08517, EC 1.14.14.32). Catalysed by steroid 17alpha-monooxygenase / 17alpha-hydroxyprogesterone deacetylase: 130029832.
(3) Dehydroepiandrosterone <=> Androstenedione. Dehydroepiandrosterone + NAD+ <=> Androstenedione + NADH + H+ (R01837, EC 1.1.1.145, 5.3.3.1). Catalysed by 3beta-hydroxy-Delta5-steroid dehydrogenase / steroid Delta-isomerase: 130033045.
(4) Androstenedione <=> 19-Hydroxyandrost-4-ene-3,17-dione. Androstenedione + [Reduced NADPH---hemoprotein reductase] + Oxygen <=> 19-Hydroxyandrost-4-ene-3,17-dione + [Oxidized NADPH---hemoprotein reductase] + H2O (R01840, EC 1.14.14.14). Catalysed by aromatase: 130043104.
(5) 19-Hydroxyandrost-4-ene-3,17-dione <=> 19-Oxoandrost-4-ene-3,17-dione. 19-Hydroxyandrost-4-ene-3,17-dione + [Reduced NADPH---hemoprotein reductase] + Oxygen <=> 19-Oxoandrost-4-ene-3,17-dione + [Oxidized NADPH---hemoprotein reductase] + 2 H2O (R04759, EC 1.14.14.14). Catalysed by aromatase: 130043104.
(6) 19-Oxoandrost-4-ene-3,17-dione <=> Estrone. 19-Oxoandrost-4-ene-3,17-dione + Oxygen + [Reduced NADPH---hemoprotein reductase] <=> Estrone + Formate + [Oxidized NADPH---hemoprotein reductase] + H2O (R02351, EC 1.14.14.14). Catalysed by aromatase: 130043104.

Pyrimidine degradation, uracil => beta-alanine, thymine => 3-aminoisobutanoate (module M00046, complete in this genome)
(1) Uracil <=> 5,6-Dihydrouracil. 5,6-Dihydrouracil + NADP+ <=> Uracil + NADPH + H+ (R00978, EC 1.3.1.2). Catalysed by dihydropyrimidine dehydrogenase (NADP+): DPYD (130046171).
(2) 5,6-Dihydrouracil <=> 3-Ureidopropionate. 5,6-Dihydrouracil + H2O <=> 3-Ureidopropionate (R02269, EC 3.5.2.2). Catalysed by dihydropyrimidinase: DPYS (130020005).
(3) 3-Ureidopropionate <=> beta-Alanine. 3-Ureidopropionate + H2O <=> beta-Alanine + CO2 + Ammonia (R00905, EC 3.5.1.6). Catalysed by beta-ureidopropionase: UPB1 (130029705).
(4) New starting compound: Thymine <=> (R)-5,6-Dihydrothymine. (R)-5,6-Dihydrothymine + NADP+ <=> Thymine + NADPH + H+ (R01415, EC 1.3.1.2). Catalysed by dihydropyrimidine dehydrogenase (NADP+): DPYD.
(5) (R)-5,6-Dihydrothymine <=> (R)-3-Ureidoisobutyrate. (R)-5,6-Dihydrothymine + H2O <=> (R)-3-Ureidoisobutyrate (R03055, EC 3.5.2.2). Catalysed by dihydropyrimidinase: DPYS.
(6) (R)-3-Ureidoisobutyrate <=> (R)-3-Amino-2-methylpropanoate. (R)-3-Ureidoisobutyrate + H2O <=> (R)-3-Amino-2-methylpropanoate + CO2 + Ammonia (R04666, EC 3.5.1.6). Catalysed by beta-ureidopropionase: UPB1.

Tyrosine degradation, tyrosine => homogentisate (module M00044, complete in this genome)
(1) L-Tyrosine <=> 3-(4-Hydroxyphenyl)pyruvate. L-Tyrosine + 2-Oxoglutarate <=> 3-(4-Hydroxyphenyl)pyruvate + L-Glutamate (R00734, EC 2.6.1.1, 2.6.1.5). Catalysed by tyrosine aminotransferase: TAT; aspartate aminotransferase, cytoplasmic: GOT1L1 (130026008), GOT1 (130029856); aspartate aminotransferase, mitochondrial: GOT2 (130043759). Alternatively: L-Tyrosine + H2O + Oxygen <=> 3-(4-Hydroxyphenyl)pyruvate + Ammonia + Hydrogen peroxide (R00729, EC 1.4.3.2). Catalysed by L-amino-acid oxidase: IL4I1 (130043310).
(2) 3-(4-Hydroxyphenyl)pyruvate <=> Homogentisate. 3-(4-Hydroxyphenyl)pyruvate + Oxygen <=> Homogentisate + CO2 (R02521, EC 1.13.11.27). Catalysed by 4-hydroxyphenylpyruvate dioxygenase: HPD (130016503).
(3) Homogentisate <=> 4-Maleylacetoacetate. Homogentisate + Oxygen <=> 4-Maleylacetoacetate (R02519, EC 1.13.11.5). Catalysed by homogentisate 1,2-dioxygenase: HGD (130018508).
(4) 4-Maleylacetoacetate <=> 4-Fumarylacetoacetate (R03181, EC 5.2.1.2). Catalysed by maleylacetoacetate isomerase: GSTZ1 (130041332).
(5) 4-Fumarylacetoacetate <=> Acetoacetate + Fumarate. Acetoacetate + Fumarate <=> 4-Fumarylacetoacetate + H2O (R01364, EC 3.7.1.2). Catalysed by fumarylacetoacetase: FAH (130023814).

Tetrahydrobiopterin biosynthesis, GTP => BH4 (module M00842, complete in this genome)
(1) GTP <=> Formamidopyrimidine nucleoside triphosphate. GTP + H2O <=> Formamidopyrimidine nucleoside triphosphate (R00428, EC 3.5.4.16). Catalysed by GTP cyclohydrolase IA: GCH1 (130041952).
(2) Formamidopyrimidine nucleoside triphosphate <=> 2,5-Diaminopyrimidine nucleoside triphosphate. Formamidopyrimidine nucleoside triphosphate + H2O <=> 2,5-Diaminopyrimidine nucleoside triphosphate + Formate (R05046, EC 3.5.4.16). Catalysed by GTP cyclohydrolase IA: GCH1.
(3) 2,5-Diaminopyrimidine nucleoside triphosphate <=> 2,5-Diamino-6-(5'-triphosphoryl-3',4'-trihydroxy-2'-oxopentyl)-amino-4-oxopyrimidine (R05048, EC 3.5.4.16). Catalysed by GTP cyclohydrolase IA: GCH1.
(4) 2,5-Diamino-6-(5'-triphosphoryl-3',4'-trihydroxy-2'-oxopentyl)-amino-4-oxopyrimidine <=> 7,8-Dihydroneopterin 3'-triphosphate. 7,8-Dihydroneopterin 3'-triphosphate + H2O <=> 2,5-Diamino-6-(5'-triphosphoryl-3',4'-trihydroxy-2'-oxopentyl)-amino-4-oxopyrimidine (R04639, EC 3.5.4.16). Catalysed by GTP cyclohydrolase IA: GCH1.
(5) 7,8-Dihydroneopterin 3'-triphosphate <=> 6-Pyruvoyltetrahydropterin. 7,8-Dihydroneopterin 3'-triphosphate <=> 6-Pyruvoyltetrahydropterin + Triphosphate (R04286, EC 4.2.3.12). Catalysed by 6-pyruvoyltetrahydropterin/6-carboxytetrahydropterin synthase: PTS (130016809).
(6) 6-Pyruvoyltetrahydropterin <=> Tetrahydrobiopterin. Tetrahydrobiopterin + 2 NADP+ <=> 6-Pyruvoyltetrahydropterin + 2 NADPH + 2 H+ (R08208, EC 1.1.1.153). Catalysed by sepiapterin reductase: SPR (130037845).

Pyrimidine deoxyribonucleotide biosynthesis, UDP => dTTP (module M00938, complete in this genome)
(1) UDP <=> dUDP. Reaction R02018 (RRM1, RRM2B, RRM2), as in step 7 of module M00053.
(2) dUDP <=> dUTP. Reaction R02331 (NME7, 130035853, 130035854, 130037647, 130037655, NME3, AK9), as in step 8 of module M00053.
(3) dUTP <=> dUMP. dUTP + H2O <=> dUMP + Diphosphate (R02100, EC 3.6.1.23). Catalysed by dUTP diphosphatase: DUT (130043053).
(4) dUMP <=> dTMP. dUMP + 5,10-Methylenetetrahydrofolate <=> Dihydrofolate + dTMP (R02101, EC 2.1.1.45). Catalysed by thymidylate synthase: TYMS (130045510).
(5) dTMP <=> dTDP. ATP + dTMP <=> ADP + dTDP (R02094, EC 2.7.4.9). Catalysed by dTMP kinase: DTYMK (130017680).
(6) dTDP <=> dTTP. ATP + dTDP <=> ADP + dTTP (R02093, EC 2.7.4.6). Catalysed by nucleoside-diphosphate kinase: NME7, 130035853, 130035854, 130037647, 130037655, NME3; adenylate/nucleoside-diphosphate kinase: AK9.

CMP-Neu5Ac/Neu5Gc biosynthesis, animals, UDP-GlcNAc => CMP-Neu5Ac => CMP-Neu5Gc (module M00955, complete in this genome)
(1) UDP-N-acetyl-alpha-D-glucosamine <=> N-Acetyl-D-mannosamine. UDP-N-acetyl-alpha-D-glucosamine + H2O <=> N-Acetyl-D-mannosamine + UDP (R00414, EC 3.2.1.183). Catalysed by bifunctional UDP-N-acetylglucosamine 2-epimerase / N-acetylmannosamine kinase: GNE (130026358).
(2) N-Acetyl-D-mannosamine <=> N-Acetyl-D-mannosamine 6-phosphate. ATP + N-Acetyl-D-mannosamine <=> ADP + N-Acetyl-D-mannosamine 6-phosphate (R02705, EC 2.7.1.60). Catalysed by bifunctional UDP-N-acetylglucosamine 2-epimerase / N-acetylmannosamine kinase: GNE.
(3) N-Acetyl-D-mannosamine 6-phosphate <=> N-Acetylneuraminate 9-phosphate. N-Acetylneuraminate 9-phosphate + Orthophosphate <=> N-Acetyl-D-mannosamine 6-phosphate + Phosphoenolpyruvate + H2O (R04435, EC 2.5.1.56, 2.5.1.57). Catalysed by sialic acid synthase: NANS (130026316).
